One subsystem of Path2Models BMID000000140732, a genome-scale metabolic model of Methanococcus maripaludis (strain C5 / ATCC BAA-1333): 12 reactions and 13 genes.
The model assigns no subsystems; reactions are grouped by the KEGG pathway of their KEGG reaction, so a group may be only a fragment of its pathway. Arrows are two-way because the pipeline did not curate directions.

- H(+) + L-glutamine zwitterion + ADP + phosphate ⇌ NH4(+) + ATP + L-glutamate in the intracellular. L-Glutamate:ammonia ligase (ADP-forming) (EC 6.3.1.2), encoded by glnA or MetaCyc_GJ2R_395_MONOMER.
- H(+) + 3-hydroxypyruvate + NADPH ⇌ D-glycerate + NADP(+) in the intracellular. D-Glycerate:NADP+ 2-oxidoreductase (EC 1.1.1.79, 1.1.1.81, 1.1.1.92), encoded by MMARC5_RS03425.
- H(+) + NADH(2-) + 3-hydroxypyruvate ⇌ D-glycerate + NAD(+) in the intracellular. D-Glycerate:NAD+ 2-oxidoreductase (EC 1.1.1.26, 1.1.1.29, 1.1.1.79, 1.1.1.81), encoded by MMARC5_RS03425.
- H(+) + NADH(2-) + oxaloacetate ⇌ NAD(+) + (S)-malate in the intracellular. (S)-malate:NAD+ oxidoreductase (EC 1.1.1.299, 1.1.1.37, 1.1.1.38), encoded by MMARC5_RS04860 or MetaCyc_GJ2R_462_MONOMER or MetaCyc_GJ2R_973_MONOMER.
- formate + NAD(+) ⇌ NADH(2-) + CO(2) in the intracellular. Formate:NAD+ oxidoreductase (EC 1.2.1.2), encoded by MMARC5_RS01500 or MMARC5_RS01505 or MMARC5_RS07800 or MMARC5_RS07805 or MetaCyc_GJ2R_303_MONOMER or MetaCyc_GJ2R_1559_MONOMER.
- H(+) + NADH(2-) + glyoxylate ⇌ glycolate + NAD(+) in the intracellular. Glycolate:NAD+ oxidoreductase (EC 1.1.1.26, 1.1.1.29, 1.1.1.79), encoded by MMARC5_RS03425.
- H(+) + NADPH + glyoxylate ⇌ glycolate + NADP(+) in the intracellular. glycolate:NADP+ oxidoreductase (EC 1.1.1.26, 1.1.1.79), encoded by MMARC5_RS03425.
- hydrogen peroxide + glyoxylate ⇌ glycolate + dioxygen in the intracellular. Glycolate:oxygen 2-oxidoreductase (EC 1.1.3.-, 1.1.3.15), encoded by MMARC5_RS03425.
- AH2 + glyoxylate ⇌ glycolate + an oxidized electron acceptor in the intracellular. glycolate:acceptor 2-oxidoreductase (EC 1.1.99.14), encoded by MMARC5_RS03425.
- H2O + cis-aconitate(3-) ⇌ citrate in the intracellular. citrate hydro-lyase (cis-aconitate-forming) (EC 4.2.1.3, 4.2.1.4), encoded by MetaCyc_GJ2R_1786_MONOMER.
- H2O + acetyl-CoA(4-) + oxaloacetate ⇌ H(+) + CoA + citrate in the intracellular. acetyl-CoA:oxaloacetate C-acetyltransferase (thioester-hydrolysing) (EC 2.3.3.1, 2.3.3.3, 4.1.3.7), no gene assigned.
- H2O + crotonoyl-CoA(4-) ⇌ (R)-3-hydroxybutanoyl-CoA(4-) in the intracellular. (3R)-3-Hydroxybutanoyl-CoA hydro-lyase (EC 1.1.1.36, 4.2.1.55), no gene assigned.

Genes: MMARC5_RS04860, MetaCyc_GJ2R_462_MONOMER, MetaCyc_GJ2R_973_MONOMER, glnA, MetaCyc_GJ2R_395_MONOMER, MMARC5_RS03425, MMARC5_RS01500, MMARC5_RS01505, MMARC5_RS07800, MMARC5_RS07805, MetaCyc_GJ2R_303_MONOMER, MetaCyc_GJ2R_1559_MONOMER, MetaCyc_GJ2R_1786_MONOMER

Subsystem: Glyoxylate and dicarboxylate metabolism